One subsystem of Path2Models BMID000000140732, a genome-scale metabolic model of Methanococcus maripaludis (strain C5 / ATCC BAA-1333): 1 reaction and 1 gene.
The model assigns no subsystems; reactions are grouped by the KEGG pathway of their KEGG reaction, so a group may be only a fragment of its pathway. Arrows are two-way because the pipeline did not curate directions.

- H(+) + L-dopa zwitterion ⇌ CO(2) + dopamine in the intracellular. 3,4-Dihydroxy-L-phenylalanine carboxy-lyase (EC 4.1.1.25, 4.1.1.28), encoded by mfnA [MmarC5_1547].

Subsystem: Betalain biosynthesis